modelGb1_bin20 (Angione-Lab/XTREAM-WP2-metabolic-modelling): Folate Metabolism
Organism: an organism or community that the file does not name
7 reactions and 8 genes.
The model file names no subsystems; reactions are grouped by the subsystem or pathway that their identifiers have in BiGG, VMH, KEGG or MetaCyc, so a group may be only a fragment of its pathway.

1. Formimidoyltransferase cyclodeaminase reversible, EC 4.3.1.4
   5-Formiminotetrahydrofolate + 2 H+ → 5,10-Methenyltetrahydrofolate + Ammonium  (cytosol)
   Rhea 22736, 22737; KEGG R02302; MetaNetX MNXR99667

2. Methenyltetrahydrofolate cyclohydrolase, EC 1.5.1.15, 3.5.4.9
   H2O + 5,10-Methenyltetrahydrofolate ⇌ 10-Formyltetrahydrofolate + H+  (cytosol)
   Genes: NODE_26428_length_3580_cov_28_566241
   Rhea 23700, 23701; KEGG R01655; MetaNetX MNXR101748

3. Tetrahydrofolate aminomethyltransferase, EC 2.1.2.10
   H2O + 5,10-Methenyltetrahydrofolate → 5-Formyltetrahydrofolate + H+  (cytosol)
   Genes: NODE_57754_length_2249_cov_30_058341
   Rhea 34767, 34768; KEGG R02300; MetaNetX MNXR99614

4. 5-Formyltetrahydrofolate, EC 2.1.2.5
   5-Formyltetrahydrofolate + L-Glutamate → N-Formyl-L-glutamate + 5,6,7,8-Tetrahydrofolate  (cytosol)
   Genes: NODE_38044_length_2891_cov_24_649506
   Rhea 23240, 23241; KEGG R03189; MetaNetX MNXR100282

5. Formate-tetrahydrofolate ligase, EC 6.3.4.3
   ATP + Formate + 5,6,7,8-Tetrahydrofolate → 10-Formyltetrahydrofolate + ADP + Phosphate  (cytosol)
   Genes: NODE_26428_length_3580_cov_28_566241
   Rhea 20221, 20222; KEGG R00943; MetaNetX MNXR99672

6. Glycine Cleavage System, EC 1.4.4.2, 1.8.1.4, 2.1.2.10
   Glycine + NAD+ + 5,6,7,8-Tetrahydrofolate → CO2 + 5,10-Methylenetetrahydrofolate + NADH + Ammonium  (cytosol)
   Genes: NODE_95708_length_1645_cov_16_761006 or (NODE_128041_length_1363_cov_30_733180 and NODE_43427_length_2672_cov_19_471532) or (NODE_85085_length_1772_cov_28_064648 and NODE_95708_length_1645_cov_16_761006)
   Rhea 27758, 27759; KEGG R01221; MetaNetX MNXR100330

7. Methylenetetrahydrofolate dehydrogenase  NAD, EC 1.5.1.15
   5,10-Methylenetetrahydrofolate + NAD+ → 5,10-Methenyltetrahydrofolate + NADH  (cytosol)
   Genes: NODE_134216_length_1321_cov_26_638231
   Rhea 22892, 22893; KEGG R01218; MetaNetX MNXR101750